AGORA2 Enterococcus faecalis ATCC 6055: Pyrimidine synthesis
Organism: Enterococcus faecalis ATCC 6055
22 reactions and 18 genes.

- 2 ATP + L-glutamine + H2O + Bicarbonate -> 2 ADP + Carbamoyl phosphate + L-glutamate + 2 H+ + phosphate in the cytosol. Carbamoyl-Phosphate Synthase (Glutamine-Hydrolysing) (EC 6.3.5.5), encoded by 1169311.3.1506_1.peg or 1169311.3.1507_4.peg.
- L-aspartate + Carbamoyl phosphate -> N-Carbamoyl-L-aspartate + H+ + phosphate in the cytosol. aspartate carbamoyltransferase (EC 2.1.3.2), encoded by 1169311.3.1509_5.peg.
- (S)-dihydroorotate + H2O <-> N-Carbamoyl-L-aspartate + H+ in the cytosol. Dihydroorotase (EC 3.5.2.3), encoded by 1169311.3.1508_6.peg.
- ATP + L-glutamine + H2O + UTP -> ADP + CTP + L-glutamate + 2 H+ + phosphate in the cytosol. CTP Synthase (Glutamine) (EC 6.3.4.2), encoded by 1169311.3.1013_19.peg.
- (S)-dihydroorotate + Fumarate -> Orotate + Succinate in the cytosol. Fumarate dependent DHORD (EC 1.3.98.1), encoded by 1169311.3.2099_8.peg or 1169311.3.331_9.peg.
- Orotate + 5-Phospho-alpha-D-ribose 1-diphosphate -> Orotidine 5-phosphate + Diphosphate in the cytosol. Orotidine-5-phosphate pyrophosphate phosphoribosyltransferase (EC 2.4.2.10), encoded by 1169311.3.1502_13.peg.
- H+ + Orotidine 5-phosphate -> CO2 + UMP in the cytosol. Orotidine-5-Phosphate Decarboxylase (EC 4.1.1.23), encoded by 1169311.3.1503_14.peg.
- ATP + Uridine -> ADP + H+ + UMP in the cytosol. Uridine Kinase (ATP:Uridine) (EC 2.7.1.213, 2.7.1.48), encoded by WOU_RS07730 or WP_002355702.1.
- Cytidine + dCTP -> CMP + dCDP + H+ in the cytosol. cytidine kinase (dCTP:Cytidine) (EC 2.7.1.48), encoded by WOU_RS07730.
- Cytidine + dUTP -> CMP + dUDP + H+ in the cytosol. cytidine kinase (dUTP:Cytidine) (EC 2.7.1.48), encoded by WOU_RS07730.
- Cytidine + dATP -> CMP + dADP + H+ in the cytosol. cytidine kinase (dATP:Cytidine) (EC 2.7.1.48), encoded by WOU_RS07730.
- Cytidine + dGTP -> CMP + dGDP + H+ in the cytosol. cytidine kinase (dGTP:Cytidine) (EC 2.7.1.48), encoded by WOU_RS07730.
- Cytidine + dTTP -> CMP + dTDP + H+ in the cytosol. cytidine kinase (dTTP:Cytidine) (EC 2.7.1.48), encoded by WOU_RS07730.
- GTP + Uridine -> GDP + H+ + UMP in the cytosol. uridine kinase (GTP:Uridine) (EC 2.7.1.48), encoded by WOU_RS07730 or WP_002355702.1.
- ITP(3-) + Uridine -> H+ + IDP(3-) + UMP in the cytosol. uridine kinase (ITP:Uridine) (EC 2.7.1.48), encoded by WOU_RS07730 or WP_002355702.1.
- Uridine + UTP -> H+ + UDP + UMP in the cytosol. uridine kinase (UTP:Uridine) (EC 2.7.1.48), encoded by WOU_RS07730.
- dCTP + Uridine -> dCDP + H+ + UMP in the cytosol. uridine kinase (dCTP:Uridine) (EC 2.7.1.48), encoded by WOU_RS07730.
- dUTP + Uridine -> dUDP + H+ + UMP in the cytosol. uridine kinase (dUTP:Uridine) (EC 2.7.1.48), encoded by WOU_RS07730.
- dATP + Uridine -> dADP + H+ + UMP in the cytosol. uridine kinase (dATP:Uridine) (EC 2.7.1.48), encoded by WOU_RS07730.
- dGTP + Uridine -> dGDP + H+ + UMP in the cytosol. uridine kinase (dGTP:Uridine) (EC 2.7.1.48), encoded by WOU_RS07730.
- dTTP + Uridine -> dTDP + H+ + UMP in the cytosol. uridine kinase (dTTP:Uridine) (EC 2.7.1.48), encoded by WOU_RS07730.
- alpha-D-Ribose 5-phosphate + uracil <-> H2O + Pseudouridine 5-phosphate in the cytosol. yUMP synthetase (EC 4.2.1.70), encoded by ((WOU_RS18235 or WOU_RS05385) and WOU_RS10500) or (WOU_RS12315 and WOU_RS06885 and unknown gene and (WOU_RS11385 or WP_002357624.1) and unknown genes.

Genes: 1169311.3.1509_5.peg, 1169311.3.1506_1.peg, 1169311.3.1507_4.peg, 1169311.3.1013_19.peg, 1169311.3.2099_8.peg, 1169311.3.331_9.peg, 1169311.3.1508_6.peg, 1169311.3.1503_14.peg, 1169311.3.1502_13.peg, WOU_RS07730, WP_002355702.1, WOU_RS18235, WOU_RS05385, WOU_RS10500, WOU_RS12315, WOU_RS06885, WOU_RS11385, WP_002357624.1